One subsystem of AGORA2 Dietzia cinnamea NBRC 102147, a genome-scale metabolic model of Dietzia cinnamea NBRC 102147, version 2.01: 12 reactions and 13 genes.

1. adenylsuccinate lyase, EC 4.3.2.2
   N6-(1,2-Dicarboxyethyl)-AMP <=> AMP + Fumarate  (cytosol)
   Genes: DCI01S_RS09645

2. adenylosuccinate lyase, EC 4.3.2.2
   (S)-2-[5-Amino-1-(5-phospho-D-ribosyl)imidazole-4-carboxamido]succinate <=> 5-Amino-1-(5-Phospho-D-ribosyl)imidazole-4-carboxamide + Fumarate  (cytosol)
   Genes: DCI01S_RS09645

3. Phosphoribosylaminoimidazolecarboxamide Formyltransferase, EC 2.1.2.3
   10-Formyltetrahydrofolate + 5-Amino-1-(5-Phospho-D-ribosyl)imidazole-4-carboxamide <=> 5-Formamido-1-(5-phospho-D-ribosyl)imidazole-4-carboxamide + 5,6,7,8-Tetrahydrofolate  (cytosol)
   Genes: DCI01S_RS09890 and DCI01S_RS09890

4. IMP Cyclohydrolase, EC 2.1.2.3, 3.5.4.10
   H2O + IMP <=> 5-Formamido-1-(5-phospho-D-ribosyl)imidazole-4-carboxamide  (cytosol)
   Genes: DCI01S_RS09890 and DCI01S_RS09890

5. Glutamine Phosphoribosyldiphosphate Amidotransferase, EC 2.4.2.14
   L-glutamine + H2O + 5-Phospho-alpha-D-ribose 1-diphosphate => L-glutamate + Diphosphate + 5-Phospho-beta-D-ribosylamine  (cytosol)
   Genes: DCI01S_RS09560

6. phosphoribosylglycinamide synthetase, EC 6.3.4.13
   ATP + Glycine + 5-Phospho-beta-D-ribosylamine => ADP + N1-(5-Phospho-D-ribosyl)glycinamide + H+ + phosphate  (cytosol)
   Genes: DCI01S_RS16395

7. phosphoribosylglycinamide formyltransferase, irreversible, EC 2.1.2.2
   10-Formyltetrahydrofolate + N1-(5-Phospho-D-ribosyl)glycinamide => N2-Formyl-N1-(5-phospho-D-ribosyl)glycinamide + H+ + 5,6,7,8-Tetrahydrofolate  (cytosol)
   Genes: DCI01S_RS09895

8. Phosphoribosylformylglycinamidine Synthase, EC 6.3.5.3
   ATP + N2-Formyl-N1-(5-phospho-D-ribosyl)glycinamide + L-glutamine + H2O => ADP + 2-(Formamido)-N1-(5-phospho-D-ribosyl)acetamidine + L-glutamate + H+ + phosphate  (cytosol)
   Genes: DCI01S_RS09585 and DCI01S_RS09595 and DCI01S_RS09600

9. phosphoribosylaminoimidazole synthase, EC 6.3.3.1
   ATP + 2-(Formamido)-N1-(5-phospho-D-ribosyl)acetamidine => ADP + 5-amino-1-(5-phospho-D-ribosyl)imidazole + 2 H+ + phosphate  (cytosol)
   Genes: DCI01S_RS09555

10. Phosphoribosylaminoimidazole carboxylase, EC 4.1.1.21
   5-amino-1-(5-phospho-D-ribosyl)imidazole + ATP + Bicarbonate => 5-amino-1-(5-phospho-D-ribosyl)imidazole-4-carboxylate + ADP + H+ + phosphate  (cytosol)
   Genes: DCI01S_RS04020 and DCI01S_RS04015

11. phosphoribosylaminoimidazolesuccinocarboxamide synthase, EC 6.3.2.6
   5-amino-1-(5-phospho-D-ribosyl)imidazole-4-carboxylate + L-aspartate + ATP => (S)-2-[5-Amino-1-(5-phospho-D-ribosyl)imidazole-4-carboxamido]succinate + ADP + H+ + phosphate  (cytosol)
   Genes: DCI01S_RS09630

12. GAR transformylase-T, EC 2.1.2.-
   ATP + Formate + N1-(5-Phospho-D-ribosyl)glycinamide => ADP + N2-Formyl-N1-(5-phospho-D-ribosyl)glycinamide + H+ + phosphate  (cytosol)
   Genes: DCI01S_RS03150

Genes: DCI01S_RS09645, DCI01S_RS09890, DCI01S_RS04020, DCI01S_RS04015, DCI01S_RS09895, DCI01S_RS03150, DCI01S_RS09560, DCI01S_RS16395, DCI01S_RS09555, DCI01S_RS09630, DCI01S_RS09585, DCI01S_RS09595, DCI01S_RS09600

Subsystem: Purine synthesis